One subsystem of Path2Models BMID000000141782, a genome-scale metabolic model of Methanoculleus marisnigri (strain ATCC 35101 / DSM 1498 / JR1): 6 reactions and 14 genes.
The model assigns no subsystems; reactions are grouped by the KEGG pathway of their KEGG reaction, so a group may be only a fragment of its pathway. Arrows are two-way because the pipeline did not curate directions.

1. Acetyl-CoA:acetyl-CoA C-acetyltransferase, EC 2.3.1.16, 2.3.1.9
   CoA + acetoacetyl-CoA(4-) <=> 2 acetyl-CoA(4-)  (intracellular)
   Genes: MEMAR_RS11655

2. Propionyladenylate:CoA propionyltransferase, EC 6.2.1.1, 6.2.1.17
   H(+) + AMP + propionyl-CoA(4-) <=> CoA + propanoyl-AMP(1-)  (intracellular)
   Genes: acs or MEMAR_RS05645 or MEMAR_RS06155 or acs

3. ATP:propanoate adenylyltransferase, EC 2.8.3.1, 6.2.1.1, 6.2.1.17
   H(+) + ATP + propionate <=> diphosphate(3-) + propanoyl-AMP(1-)  (intracellular)
   Genes: acs or MEMAR_RS05645 or MEMAR_RS06155 or acs

4. 2-oxobutanoate:ferredoxin 2-oxidoreductase (CoA-propanoylating), EC 1.2.7.1, 1.2.7.2
   2 H(+) + CO(2) + 2 reduced ferredoxin + propionyl-CoA(4-) <=> CoA + 2-oxobutanoate + 2 oxidized ferredoxin  (intracellular)
   Genes: MEMAR_RS03450 or MEMAR_RS03455 or MEMAR_RS03460 or MEMAR_RS03465 or MEMAR_RS11440 or MEMAR_RS11445 or MEMAR_RS11450 or MEMAR_RS11455

5. Succinate:CoA ligase (ADP-forming), EC 6.2.1.4, 6.2.1.5
   ADP + phosphate + succinyl-CoA(5-) <=> CoA + succinate(2-) + ATP  (intracellular)
   Genes: sucD or MEMAR_RS04120

6. Succinate:CoA ligase (GDP-forming), EC 6.2.1.4
   H(+) + CoA + succinate(2-) + GTP <=> GDP(2-) + phosphate + succinyl-CoA(5-)  (intracellular)
   Genes: sucD or MEMAR_RS04120

Subsystem: Propanoate metabolism